Retinol metabolism in Escherichia coli O127:H6 (strain E2348/69 / EPEC)
Subsystem of Path2Models BMID000000140531, a genome-scale metabolic model of Escherichia coli O127:H6 (strain E2348/69 / EPEC). It holds 3 reactions and 3 genes.
The model assigns no subsystems; reactions are grouped by the KEGG pathway of their KEGG reaction, so a group may be only a fragment of its pathway. Arrows are two-way because the pipeline did not curate directions.

reaction | equation | compartment | EC | gene rule | PMID
retinol:NAD+ oxidoreductase | H(+) + NADH(2-) + retinal ⇌ all-trans-retinol + NAD(+) | intracellular | 1.1.1.1, 1.1.1.105 | E2348C_0303 or E2348C_1612 | -
retinol: NADP+ oxidoreductase | H(+) + retinal + NADPH ⇌ all-trans-retinol + NADP(+) | intracellular | 1.1.1.-, 1.1.1.105, 1.1.1.300 | E2348C_0303 or E2348C_1612 | -
retinyl-palmitate palmitohydrolase | H2O + all-trans-retinyl palmitate ⇌ H(+) + palmitate + all-trans-retinol | intracellular | 3.1.1.-, 3.1.1.1, 3.1.1.13, 3.1.1.21, 3.1.1.3, 3.1.1.64 | MetaCyc_GJAO_3793_MONOMER | -